# Carbon metabolism - Pantoea alhagi
KEGG pathway palh01200
Organism: Pantoea alhagi (Prokaryotes > Bacteria > Enterobacteria > Pantoea)
The steps and any description are KEGG's general ones. This genome's genes are matched to them by orthology.
Class: Pathway map

[Pentose phosphate pathway (Pentose phosphate cycle) (module M00004, complete in this genome)]
1) beta-D-Glucose 6-phosphate => D-Glucono-1,5-lactone 6-phosphate. beta-D-Glucose 6-phosphate + NADP+ <=> D-Glucono-1,5-lactone 6-phosphate + NADPH + H+ (R02736, EC 1.1.1.363, 1.1.1.49). Catalysed by glucose-6-phosphate 1-dehydrogenase: B1H58_16105. Alternatively: beta-D-Glucose 6-phosphate + NAD+ <=> D-Glucono-1,5-lactone 6-phosphate + NADH + H+ (R10907, EC 1.1.1.363). Catalysed by glucose-6-phosphate 1-dehydrogenase: B1H58_16105.
2) D-Glucono-1,5-lactone 6-phosphate => 6-Phospho-D-gluconate. D-Glucono-1,5-lactone 6-phosphate + H2O <=> 6-Phospho-D-gluconate (R02035, EC 3.1.1.31). Catalysed by 6-phosphogluconolactonase: B1H58_00885.
3) 6-Phospho-D-gluconate => D-Ribulose 5-phosphate. 6-Phospho-D-gluconate + NADP+ <=> D-Ribulose 5-phosphate + CO2 + NADPH + H+ (R01528, EC 1.1.1.44). Catalysed by 6-phosphogluconate dehydrogenase: B1H58_14600. Alternatively: 6-Phospho-D-gluconate + NAD+ <=> D-Ribulose 5-phosphate + CO2 + NADH + H+ (R10221, EC 1.1.1.343). Catalysed by 6-phosphogluconate dehydrogenase: B1H58_14600.
4) D-Ribulose 5-phosphate <=> D-Xylulose 5-phosphate (R01529, EC 5.1.3.1). Catalysed by ribulose-phosphate 3-epimerase: B1H58_05885.
5) From the product of step 3: D-Ribulose 5-phosphate <=> D-Ribose 5-phosphate. D-Ribose 5-phosphate <=> D-Ribulose 5-phosphate (R01056, EC 5.3.1.6). Catalysed by ribose 5-phosphate isomerase A: B1H58_11020.
6) D-Ribose 5-phosphate + D-Xylulose 5-phosphate <=> Sedoheptulose 7-phosphate + D-Glyceraldehyde 3-phosphate. Sedoheptulose 7-phosphate + D-Glyceraldehyde 3-phosphate <=> D-Ribose 5-phosphate + D-Xylulose 5-phosphate (R01641, EC 2.2.1.1). Catalysed by transketolase: B1H58_10975, B1H58_12950, B1H58_13590, B1H58_13595, B1H58_14325, B1H58_14330.
7) Sedoheptulose 7-phosphate + D-Glyceraldehyde 3-phosphate <=> D-Erythrose 4-phosphate + D-Fructose 6-phosphate (R08575, EC 2.2.1.2). Catalysed by transaldolase: B1H58_03810, B1H58_12955.
8) D-Erythrose 4-phosphate + D-Xylulose 5-phosphate <=> D-Fructose 6-phosphate + D-Glyceraldehyde 3-phosphate. D-Fructose 6-phosphate + D-Glyceraldehyde 3-phosphate <=> D-Erythrose 4-phosphate + D-Xylulose 5-phosphate (R01067, EC 2.2.1.1). Catalysed by transketolase: B1H58_10975, B1H58_12950, B1H58_13590, B1H58_13595, B1H58_14325, B1H58_14330.
9) D-Fructose 6-phosphate <=> alpha-D-Glucose 6-phosphate. alpha-D-Glucose 6-phosphate <=> D-Fructose 6-phosphate (R13199, EC 5.3.1.9). Catalysed by glucose-6-phosphate isomerase: B1H58_09145.
10) alpha-D-Glucose 6-phosphate <=> beta-D-Glucose 6-phosphate (R02739, EC 5.3.1.9). Catalysed by glucose-6-phosphate isomerase: B1H58_09145.

[Glycolysis (Embden-Meyerhof pathway), glucose => pyruvate (module M00001, complete in this genome)]
1) alpha-D-Glucose => alpha-D-Glucose 6-phosphate. ATP + alpha-D-Glucose <=> ADP + alpha-D-Glucose 6-phosphate (R01786, EC 2.7.1.2). Catalysed by glucokinase: B1H58_13170.
2) alpha-D-Glucose 6-phosphate <=> D-Fructose 6-phosphate. Reaction R13199 (B1H58_09145), as in step 9 of module M00004.
3) D-Fructose 6-phosphate => D-Fructose 1,6-bisphosphate. ATP + D-Fructose 6-phosphate <=> ADP + D-Fructose 1,6-bisphosphate (R00756, EC 2.7.1.11). Catalysed by 6-phosphofructokinase 1: B1H58_08200.
4) D-Fructose 1,6-bisphosphate <=> Glycerone phosphate + D-Glyceraldehyde 3-phosphate (R01068, EC 4.1.2.13). Catalysed by fructose-bisphosphate aldolase, class II: B1H58_10995; fructose-bisphosphate aldolase, class I: B1H58_14355.
5) Glycerone phosphate <=> D-Glyceraldehyde 3-phosphate. D-Glyceraldehyde 3-phosphate <=> Glycerone phosphate (R01015, EC 5.3.1.1). Catalysed by triosephosphate isomerase (TIM): B1H58_08215.
6) D-Glyceraldehyde 3-phosphate <=> 3-Phospho-D-glyceroyl phosphate. D-Glyceraldehyde 3-phosphate + Orthophosphate + NAD+ <=> 3-Phospho-D-glyceroyl phosphate + NADH + H+ (R01061, EC 1.2.1.12). Catalysed by glyceraldehyde 3-phosphate dehydrogenase (phosphorylating): B1H58_16630, B1H58_18665.
7) 3-Phospho-D-glyceroyl phosphate <=> 3-Phospho-D-glycerate. ATP + 3-Phospho-D-glycerate <=> ADP + 3-Phospho-D-glyceroyl phosphate (R01512, EC 2.7.2.3). Catalysed by phosphoglycerate kinase: B1H58_10990.
8) 3-Phospho-D-glycerate <=> 2-Phospho-D-glycerate. 2-Phospho-D-glycerate <=> 3-Phospho-D-glycerate (R01518, EC 5.4.2.11). Catalysed by 2,3-bisphosphoglycerate-dependent phosphoglycerate mutase: gpmA (B1H58_00940); 2,3-bisphosphoglycerate-dependent phosphoglycerate mutase: B1H58_03860.
9) 2-Phospho-D-glycerate <=> Phosphoenolpyruvate. 2-Phospho-D-glycerate <=> Phosphoenolpyruvate + H2O (R00658, EC 4.2.1.11). Catalysed by enolase 1/2/3: B1H58_11510.
10) Phosphoenolpyruvate => Pyruvate. ATP + Pyruvate <=> ADP + Phosphoenolpyruvate (R00200, EC 2.7.1.40). Catalysed by pyruvate kinase: B1H58_16095, B1H58_18130.

[Citrate cycle (TCA cycle, Krebs cycle) (module M00009, complete in this genome)]
1) Acetyl-CoA + Oxaloacetate <=> Citrate. Citrate + CoA <=> Acetyl-CoA + H2O + Oxaloacetate (R00351, EC 2.3.3.1). Catalysed by citrate synthase: B1H58_01115.
2) Citrate => Isocitrate. Citrate <=> cis-Aconitate + H2O (R01325, EC 4.2.1.3). Catalysed by aconitate hydratase A / 2-methylisocitrate dehydratase: B1H58_16920. Then: Isocitrate <=> cis-Aconitate + H2O (R01900, EC 4.2.1.3). Catalysed by aconitate hydratase A / 2-methylisocitrate dehydratase: B1H58_16920. Alternatively: Citrate <=> Isocitrate (R01324, EC 4.2.1.3). Catalysed by aconitate hydratase A / 2-methylisocitrate dehydratase: B1H58_16920.
3) Isocitrate => 2-Oxoglutarate. Isocitrate + NADP+ <=> Oxalosuccinate + NADPH + H+ (R01899, EC 1.1.1.42). Catalysed by isocitrate dehydrogenase: B1H58_19555. Then: Oxalosuccinate <=> 2-Oxoglutarate + CO2 (R00268, EC 1.1.1.42). Catalysed by isocitrate dehydrogenase: B1H58_19555. Alternatively: Isocitrate + NADP+ <=> 2-Oxoglutarate + CO2 + NADPH + H+ (R00267, EC 1.1.1.42). Catalysed by isocitrate dehydrogenase: B1H58_19555.
4) 2-Oxoglutarate + Enzyme N6-(lipoyl)lysine => [Dihydrolipoyllysine-residue succinyltransferase] S-succinyldihydrolipoyllysine. 2-Oxoglutarate + Thiamin diphosphate <=> 3-Carboxy-1-hydroxypropyl-ThPP + CO2 (R00621, EC 1.2.4.2). Catalysed by 2-oxoglutarate dehydrogenase E1 component: B1H58_01090. Then: 3-Carboxy-1-hydroxypropyl-ThPP + Enzyme N6-(lipoyl)lysine <=> [Dihydrolipoyllysine-residue succinyltransferase] S-succinyldihydrolipoyllysine + Thiamin diphosphate (R03316, EC 1.2.4.2). Catalysed by 2-oxoglutarate dehydrogenase E1 component: B1H58_01090. Alternatively: 2-Oxoglutarate + Enzyme N6-(lipoyl)lysine <=> [Dihydrolipoyllysine-residue succinyltransferase] S-succinyldihydrolipoyllysine + CO2 (R01700, EC 1.2.4.2). Catalysed by 2-oxoglutarate dehydrogenase E1 component: B1H58_01090.
5) [Dihydrolipoyllysine-residue succinyltransferase] S-succinyldihydrolipoyllysine => Succinyl-CoA + Enzyme N6-(dihydrolipoyl)lysine. Succinyl-CoA + Enzyme N6-(dihydrolipoyl)lysine <=> CoA + [Dihydrolipoyllysine-residue succinyltransferase] S-succinyldihydrolipoyllysine (R02570, EC 2.3.1.61). Catalysed by 2-oxoglutarate dehydrogenase E2 component (dihydrolipoamide succinyltransferase): B1H58_01085.
6) Enzyme N6-(dihydrolipoyl)lysine => Enzyme N6-(lipoyl)lysine. Enzyme N6-(dihydrolipoyl)lysine + NAD+ <=> Enzyme N6-(lipoyl)lysine + NADH + H+ (R07618, EC 1.8.1.4). Catalysed by dihydrolipoyl dehydrogenase: B1H58_03375.
7) Succinyl-CoA <=> Succinate. ATP + Succinate + CoA <=> ADP + Orthophosphate + Succinyl-CoA (R00405, EC 6.2.1.5). Catalysed by succinyl-CoA synthetase alpha subunit: B1H58_01075; succinyl-CoA synthetase beta subunit: B1H58_01080.
8) Succinate <=> Fumarate. Quinone + Succinate <=> Hydroquinone + Fumarate (R02164, EC 1.3.5.1). Catalysed by succinate dehydrogenase flavoprotein subunit: B1H58_01100; succinate dehydrogenase iron-sulfur subunit: sdhB (B1H58_01095); succinate dehydrogenase cytochrome b subunit: B1H58_01110; succinate dehydrogenase membrane anchor subunit: B1H58_01105; succinate dehydrogenase flavoprotein subunit: B1H58_09850; succinate dehydrogenase iron-sulfur subunit: B1H58_09845; succinate dehydrogenase subunit C: B1H58_09840; succinate dehydrogenase subunit D: B1H58_09835.
9) Fumarate <=> (S)-Malate. (S)-Malate <=> Fumarate + H2O (R01082, EC 4.2.1.2). Catalysed by fumarate hydratase, class II: B1H58_17845.
10) (S)-Malate => Oxaloacetate. (S)-Malate + NAD+ <=> Oxaloacetate + NADH + H+ (R00342, EC 1.1.1.37). Catalysed by malate dehydrogenase: B1H58_05255. Alternatively: (S)-Malate + Quinone <=> Oxaloacetate + Hydroquinone (R00361, EC 1.1.5.4). Catalysed by malate dehydrogenase (quinone): B1H58_06685, B1H58_17585.

[Glycine cleavage system (module M00621, complete in this genome)]
1) Glycine + Lipoylprotein <=> [Protein]-S8-aminomethyldihydrolipoyllysine + CO2 (R03425, EC 1.4.4.2). Catalysed by glycine cleavage system P protein (glycine dehydrogenase): B1H58_11075.
2) [Protein]-S8-aminomethyldihydrolipoyllysine + Tetrahydrofolate <=> Dihydrolipoylprotein + 5,10-Methylenetetrahydrofolate + Ammonia (R04125, EC 2.1.2.10). Catalysed by glycine cleavage system T protein (aminomethyltransferase): B1H58_11065.
3) Dihydrolipoylprotein => Lipoylprotein. Dihydrolipoylprotein + NAD+ <=> Lipoylprotein + NADH + H+ (R03815, EC 1.8.1.4). Catalysed by dihydrolipoyl dehydrogenase: B1H58_03375.
4) From the substrate of step 2: Glycine + Tetrahydrofolate => Ammonia + 5,10-Methylenetetrahydrofolate. Glycine + Tetrahydrofolate + NAD+ <=> 5,10-Methylenetetrahydrofolate + Ammonia + CO2 + NADH + H+ (R01221, EC 1.4.1.27). Catalysed by glycine cleavage system P protein (glycine dehydrogenase): B1H58_11075; dihydrolipoyl dehydrogenase: B1H58_03375; glycine cleavage system T protein (aminomethyltransferase): B1H58_11065; glycine cleavage system H protein: B1H58_11070.

[Serine biosynthesis, glycerate-3P => serine (module M00020, complete in this genome)]
1) 3-Phospho-D-glycerate => 3-Phosphonooxypyruvate. 3-Phospho-D-glycerate + NAD+ <=> 3-Phosphonooxypyruvate + NADH + H+ (R01513, EC 1.1.1.95). Catalysed by D-3-phosphoglycerate dehydrogenase / 2-oxoglutarate reductase: B1H58_03305, B1H58_11025.
2) 3-Phosphonooxypyruvate => O-Phospho-L-serine. O-Phospho-L-serine + 2-Oxoglutarate <=> 3-Phosphonooxypyruvate + L-Glutamate (R04173, EC 2.6.1.52). Catalysed by phosphoserine aminotransferase: B1H58_00205, B1H58_18655.
3) O-Phospho-L-serine => L-Serine. O-Phospho-L-serine + H2O <=> L-Serine + Orthophosphate (R00582, EC 3.1.3.3). Catalysed by phosphoserine phosphatase: B1H58_03915.

[Cysteine biosynthesis, serine => cysteine (module M00021, complete in this genome)]
1) L-Serine => O-Acetyl-L-serine. L-Serine + Acetyl-CoA <=> O-Acetyl-L-serine + CoA (R00586, EC 2.3.1.30). Catalysed by serine O-acetyltransferase: B1H58_08170.
2) O-Acetyl-L-serine + Hydrogen sulfide => L-Cysteine. O-Acetyl-L-serine + Hydrogen sulfide <=> L-Cysteine + Acetate (R00897, EC 2.5.1.47). Catalysed by cysteine synthase: B1H58_01820, B1H58_13055.

[Phosphate acetyltransferase-acetate kinase pathway, acetyl-CoA => acetate (module M00579, complete in this genome)]
1) Acetyl-CoA <=> Acetyl phosphate. Acetyl-CoA + Orthophosphate <=> CoA + Acetyl phosphate (R00230, EC 2.3.1.8). Catalysed by phosphate acetyltransferase: B1H58_13605.
2) Acetyl phosphate <=> Acetate. ATP + Acetate <=> ADP + Acetyl phosphate (R00315, EC 2.7.2.1). Catalysed by acetate kinase: B1H58_13610.

[Reductive pentose phosphate cycle (Calvin cycle) (module M00165, partly present)]
1) CO2 + D-Ribulose 1,5-bisphosphate => 3-Phospho-D-glycerate. Reaction R00024. No gene is listed for this step.
2) 3-Phospho-D-glycerate <=> 3-Phospho-D-glyceroyl phosphate. Reaction R01512 (B1H58_10990), as in step 7 of module M00001.
3) 3-Phospho-D-glyceroyl phosphate <=> D-Glyceraldehyde 3-phosphate. Reaction R01061 (B1H58_16630, B1H58_18665), as in step 6 of module M00001.
4) D-Glyceraldehyde 3-phosphate <=> Glycerone phosphate. Reaction R01015 (B1H58_08215), as in step 5 of module M00001.
5) D-Glyceraldehyde 3-phosphate + Glycerone phosphate <=> D-Fructose 1,6-bisphosphate. Reaction R01068 (B1H58_10995, B1H58_14355), as in step 4 of module M00001.
6) D-Fructose 1,6-bisphosphate => D-Fructose 6-phosphate. D-Fructose 1,6-bisphosphate + H2O <=> D-Fructose 6-phosphate + Orthophosphate (R00762, EC 3.1.3.11). Catalysed by fructose-1,6-bisphosphatase II: B1H58_08240; fructose-1,6-bisphosphatase I: B1H58_10105.
7) D-Fructose 6-phosphate + D-Glyceraldehyde 3-phosphate <=> D-Erythrose 4-phosphate + D-Xylulose 5-phosphate. Reaction R01067 (B1H58_10975, B1H58_12950, B1H58_13590, B1H58_13595, B1H58_14325, B1H58_14330), as in step 8 of module M00004.
8) D-Erythrose 4-phosphate + Glycerone phosphate => Sedoheptulose 1,7-bisphosphate. Sedoheptulose 1,7-bisphosphate <=> Glycerone phosphate + D-Erythrose 4-phosphate (R01829, EC 4.1.2.13). Catalysed by fructose-bisphosphate aldolase, class II: B1H58_10995; fructose-bisphosphate aldolase, class I: B1H58_14355.
9) From the product of step 7: D-Erythrose 4-phosphate + D-Fructose 6-phosphate <=> Sedoheptulose 7-phosphate + D-Glyceraldehyde 3-phosphate. Reaction R08575 (B1H58_03810, B1H58_12955), as in step 7 of module M00004.
10) From the product of step 8: Sedoheptulose 1,7-bisphosphate => Sedoheptulose 7-phosphate. Reaction R01845. No gene is listed for this step.
11) Sedoheptulose 7-phosphate + D-Glyceraldehyde 3-phosphate <=> D-Ribose 5-phosphate + D-Xylulose 5-phosphate. Reaction R01641 (B1H58_10975, B1H58_12950, B1H58_13590, B1H58_13595, B1H58_14325, B1H58_14330), as in step 6 of module M00004.
12) D-Ribose 5-phosphate <=> D-Ribulose 5-phosphate. Reaction R01056 (B1H58_11020), as in step 5 of module M00004.
13) From the product of step 11: D-Xylulose 5-phosphate <=> D-Ribulose 5-phosphate. Reaction R01529 (B1H58_05885), as in step 4 of module M00004.
14) D-Ribulose 5-phosphate => D-Ribulose 1,5-bisphosphate. ATP + D-Ribulose 5-phosphate <=> ADP + D-Ribulose 1,5-bisphosphate (R01523, EC 2.7.1.19). Catalysed by phosphoribulokinase: B1H58_05810.

[Semi-phosphorylative Entner-Doudoroff pathway, gluconate => glycerate-3P (module M00308, partly present)]
1) D-Gluconic acid => 2-Dehydro-3-deoxy-D-gluconate. Reaction R01538. No gene is listed for this step.
2) 2-Dehydro-3-deoxy-D-gluconate => 2-Dehydro-3-deoxy-6-phospho-D-gluconate. ATP + 2-Dehydro-3-deoxy-D-gluconate <=> ADP + 2-Dehydro-3-deoxy-6-phospho-D-gluconate (R01541, EC 2.7.1.45). Catalysed by 2-dehydro-3-deoxygluconokinase: B1H58_06765, B1H58_07455.
3) 2-Dehydro-3-deoxy-6-phospho-D-gluconate <=> D-Glyceraldehyde 3-phosphate + Pyruvate (R05605, EC 4.1.2.14). Catalysed by 2-dehydro-3-deoxyphosphogluconate aldolase / (4S)-4-hydroxy-2-oxoglutarate aldolase: B1H58_16110.
4) D-Glyceraldehyde 3-phosphate <=> 3-Phospho-D-glyceroyl phosphate. Reaction R01061 (B1H58_16630, B1H58_18665), as in step 6 of module M00001.
5) 3-Phospho-D-glyceroyl phosphate <=> 3-Phospho-D-glycerate. Reaction R01512 (B1H58_10990), as in step 7 of module M00001.

[C4-dicarboxylic acid cycle, phosphoenolpyruvate carboxykinase type (module M00170, partly present)]
1) Phosphoenolpyruvate => Oxaloacetate. Orthophosphate + Oxaloacetate <=> H2O + Phosphoenolpyruvate + CO2 (R00345, EC 4.1.1.31). Catalysed by phosphoenolpyruvate carboxylase: B1H58_08325.
2) Oxaloacetate <=> L-Aspartate. Reaction R00355. No gene is listed for this step.
3) L-Aspartate <=> Oxaloacetate. Reaction R00355. No gene is listed for this step.
4) Oxaloacetate => Phosphoenolpyruvate. ATP + Oxaloacetate <=> ADP + Phosphoenolpyruvate + CO2 (R00341, EC 4.1.1.49). Catalysed by phosphoenolpyruvate carboxykinase (ATP): B1H58_05970.

[Further reactions]
* Acetyl-CoA => Malonyl-CoA. ATP + Acetyl-CoA + HCO3- <=> ADP + Orthophosphate + Malonyl-CoA (R00742, EC 6.4.1.2). Catalysed by acetyl-CoA carboxylase, biotin carboxylase subunit: B1H58_05375; acetyl-CoA carboxylase carboxyl transferase subunit alpha: B1H58_02995; acetyl-CoA carboxylase carboxyl transferase subunit beta: B1H58_13455; acetyl-CoA carboxylase biotin carboxyl carrier protein: B1H58_05370.
* 3-Hydroxypropionyl-CoA => Propenoyl-CoA. 3-Hydroxypropionyl-CoA <=> Propenoyl-CoA + H2O (R03045, EC 4.2.1.17). Catalysed by 3-hydroxyacyl-CoA dehydrogenase / enoyl-CoA hydratase / 3-hydroxybutyryl-CoA epimerase: B1H58_13350; 3-hydroxyacyl-CoA dehydrogenase / enoyl-CoA hydratase / 3-hydroxybutyryl-CoA epimerase / enoyl-CoA isomerase: B1H58_08825.
* Crotonoyl-CoA <=> (S)-3-Hydroxybutanoyl-CoA. (S)-3-Hydroxybutanoyl-CoA <=> Crotonoyl-CoA + H2O (R03026, EC 4.2.1.17). Catalysed by 3-hydroxyacyl-CoA dehydrogenase / enoyl-CoA hydratase / 3-hydroxybutyryl-CoA epimerase: B1H58_13350; 3-hydroxyacyl-CoA dehydrogenase / enoyl-CoA hydratase / 3-hydroxybutyryl-CoA epimerase / enoyl-CoA isomerase: B1H58_08825.
* (S)-3-Hydroxybutanoyl-CoA <=> Acetoacetyl-CoA. (S)-3-Hydroxybutanoyl-CoA + NAD+ <=> Acetoacetyl-CoA + NADH + H+ (R01975, EC 1.1.1.35). Catalysed by 3-hydroxyacyl-CoA dehydrogenase / enoyl-CoA hydratase / 3-hydroxybutyryl-CoA epimerase: B1H58_13350; 3-hydroxyacyl-CoA dehydrogenase / enoyl-CoA hydratase / 3-hydroxybutyryl-CoA epimerase / enoyl-CoA isomerase: B1H58_08825.
* Pyruvate => Phosphoenolpyruvate. ATP + Pyruvate + H2O <=> AMP + Phosphoenolpyruvate + Orthophosphate (R00199, EC 2.7.9.2). Catalysed by pyruvate, water dikinase: B1H58_18200.
* Hydrogen peroxide => Oxygen. 2 Hydrogen peroxide <=> Oxygen + 2 H2O (R00009, EC 1.11.1.6). Catalysed by catalase: B1H58_13785, B1H58_18360, B1H58_19410.
* Glycine => L-Serine. 5,10-Methylenetetrahydrofolate + Glycine + H2O <=> Tetrahydrofolate + L-Serine (R00945, EC 2.1.2.1). Catalysed by glycine hydroxymethyltransferase: B1H58_12400.
* (S)-Malate <=> Pyruvate. (S)-Malate + NAD+ <=> Pyruvate + CO2 + NADH + H+ (R00214, EC 1.1.1.38). Catalysed by malate dehydrogenase (oxaloacetate-decarboxylating): B1H58_14215.
* Acetate => Acetyl-CoA. ATP + Acetate + CoA <=> AMP + Diphosphate + Acetyl-CoA (R00235, EC 6.2.1.1). Catalysed by acetyl-CoA synthetase: B1H58_09500.
* 10-Formyltetrahydrofolate => 5,10-Methenyltetrahydrofolate. 5,10-Methenyltetrahydrofolate + H2O <=> 10-Formyltetrahydrofolate + H+ (R01655, EC 3.5.4.9). Catalysed by methylenetetrahydrofolate dehydrogenase (NADP+) / methenyltetrahydrofolate cyclohydrolase: B1H58_01560.
* 5,10-Methenyltetrahydrofolate => 5,10-Methylenetetrahydrofolate. 5,10-Methylenetetrahydrofolate + NADP+ <=> 5,10-Methenyltetrahydrofolate + NADPH (R01220, EC 1.5.1.5). Catalysed by methylenetetrahydrofolate dehydrogenase (NADP+) / methenyltetrahydrofolate cyclohydrolase: B1H58_01560.
* 5,10-Methylenetetrahydrofolate => 5-Methyltetrahydrofolate. 5-Methyltetrahydrofolate + NAD+ <=> 5,10-Methylenetetrahydrofolate + NADH + H+ (R07168, EC 1.5.1.54). Catalysed by methylenetetrahydrofolate reductase (NADH): B1H58_08320.
* 3-Oxopropanoate => Acetyl-CoA. 3-Oxopropanoate + CoA + NAD+ <=> Acetyl-CoA + CO2 + NADH + H+ (R00705, EC 1.2.1.18, 1.2.1.27). Catalysed by malonate-semialdehyde dehydrogenase (acetylating) / methylmalonate-semialdehyde dehydrogenase: B1H58_06320.
* 3-Oxopropanoate => Acetyl-CoA. 3-Oxopropanoate + CoA + NADP+ <=> Acetyl-CoA + CO2 + NADPH + H+ (R00706, EC 1.2.1.18). Catalysed by malonate-semialdehyde dehydrogenase (acetylating) / methylmalonate-semialdehyde dehydrogenase: B1H58_06320.
* (S)-Malate <=> Pyruvate + CO2. (S)-Malate + NADP+ <=> Pyruvate + CO2 + NADPH + H+ (R00216, EC 1.1.1.40). Catalysed by malate dehydrogenase (oxaloacetate-decarboxylating)(NADP+): B1H58_12960.
* D-Ribose 5-phosphate <=> 5-Phospho-alpha-D-ribose 1-diphosphate. ATP + D-Ribose 5-phosphate <=> AMP + 5-Phospho-alpha-D-ribose 1-diphosphate (R01049, EC 2.7.6.1). Catalysed by ribose-phosphate pyrophosphokinase: B1H58_18605.
* 2-Oxoglutarate <=> L-Glutamate. L-Glutamate + NADP+ + H2O <=> 2-Oxoglutarate + Ammonia + NADPH + H+ (R00248, EC 1.4.1.3). Catalysed by glutamate dehydrogenase (NAD(P)+): B1H58_18880.
* (Z)-But-2-ene-1,2,3-tricarboxylate <=> (2S,3R)-3-Hydroxybutane-1,2,3-tricarboxylate. (2S,3R)-3-Hydroxybutane-1,2,3-tricarboxylate <=> (Z)-But-2-ene-1,2,3-tricarboxylate + H2O (R04425, EC 4.2.1.99). Catalysed by aconitate hydratase A / 2-methylisocitrate dehydratase: B1H58_16920.
* Pyruvate => Acetyl-CoA. Pyruvate + CoA + NAD+ <=> Acetyl-CoA + CO2 + NADH + H+ (R00209, EC 1.2.1.104). Catalysed by pyruvate dehydrogenase E1 component: B1H58_03385; dihydrolipoyl dehydrogenase: B1H58_03375; pyruvate dehydrogenase E2 component (dihydrolipoyllysine-residue acetyltransferase): aceF (B1H58_03380).
* 2-Oxoglutarate => Succinyl-CoA. 2-Oxoglutarate + CoA + NAD+ <=> Succinyl-CoA + CO2 + NADH + H+ (R08549, EC 1.2.1.105). Catalysed by 2-oxoglutarate dehydrogenase E1 component: B1H58_01090; dihydrolipoyl dehydrogenase: B1H58_03375; 2-oxoglutarate dehydrogenase E2 component (dihydrolipoamide succinyltransferase): B1H58_01085.
* alpha-D-Glucose 6-phosphate <=> beta-D-Fructose 6-phosphate (R02740, EC 5.3.1.9). Catalysed by glucose-6-phosphate isomerase: B1H58_09145.
* L-Serine => Ammonia + Pyruvate. L-Serine <=> Pyruvate + Ammonia (R00220, EC 4.3.1.17, 4.3.1.19). Catalysed by L-serine dehydratase: B1H58_16380; threonine dehydratase: B1H58_08470.
* Formate => CO2. Formate + NAD+ <=> H+ + CO2 + NADH (R00519, EC 1.17.1.9). Catalysed by formate dehydrogenase major subunit: B1H58_18290; formate dehydrogenase iron-sulfur subunit: B1H58_06960; formate dehydrogenase subunit gamma: B1H58_06965.
* D-Gluconic acid => 6-Phospho-D-gluconate. ATP + D-Gluconic acid <=> ADP + 6-Phospho-D-gluconate (R01737, EC 2.7.1.12). Catalysed by gluconokinase: B1H58_06130.
* Formaldehyde => Formate. S-Formylglutathione + H2O <=> Formate + Glutathione (R00527, EC 3.1.2.12). Catalysed by S-formylglutathione hydrolase: B1H58_14155.
* Formaldehyde => Formate. S-(Hydroxymethyl)glutathione + NAD+ <=> S-Formylglutathione + NADH + H+ (R06983, EC 1.1.1.284). Catalysed by S-(hydroxymethyl)glutathione dehydrogenase / alcohol dehydrogenase: B1H58_14160.

[Modules complete in this genome]
* Serine biosynthesis, glycerate-3P => serine (M00020)
* Cysteine biosynthesis, serine => cysteine (M00021)
* Citrate cycle, first carbon oxidation, oxaloacetate => 2-oxoglutarate (M00010)
* Citrate cycle, second carbon oxidation, 2-oxoglutarate => oxaloacetate (M00011)
* Glycolysis, core module involving three-carbon compounds (M00002)
* Pentose phosphate pathway (Pentose phosphate cycle) (M00004)
* PRPP biosynthesis, ribose-5P => PRPP (M00005)
* Pentose phosphate pathway, oxidative phase, glucose-6P => ribulose-5P (M00006)
* Glycolysis (Embden-Meyerhof pathway), glucose => pyruvate (M00001)
* Pentose phosphate pathway, non-oxidative phase, fructose-6P => ribose-5P (M00007)
* Citrate cycle (TCA cycle, Krebs cycle) (M00009)
* Glycine cleavage system (M00621)
* Phosphate acetyltransferase-acetate kinase pathway, acetyl-CoA => acetate (M00579)
* CAM (Crassulacean acid metabolism), dark (M00168)
* Pyruvate oxidation, pyruvate => acetyl-CoA (M00307)
